Fatty acid activation in Streptomyces venezuelae
Subsystem of Streptomyces venezuelae (jmcamza/biotech-strains-gems), a genome-scale metabolic model of Streptomyces venezuelae. It holds 4 reactions and 7 genes.
The model file names no subsystems; reactions are grouped by the subsystem or pathway that their identifiers have in BiGG, VMH, KEGG or MetaCyc, so a group may be only a fragment of its pathway.

1. Fatty acid  CoA ligase  hexadecanoate, EC 6.2.1.3
   ATP + CoA + Hexadecanoate (n-C16:0) → AMP + Palmitoyl-CoA (n-C16:0CoA) + Diphosphate  (cytosol)
   Genes: WP_055639771.1 or WP_055640531.1 or WP_055640674.1 or WP_055642007.1 or WP_055643513.1 or WP_055644939.1 or WP_055646567.1

2. Fatty acid  CoA ligase  hexadecenoate
   ATP + CoA + Hexadecenoate (n-C16:1) → AMP + Hexadecenoyl-CoA (n-C16:1CoA) + Diphosphate  (cytosol)
   Genes: WP_055639771.1 or WP_055640674.1 or WP_055642007.1

3. Fatty acid  CoA ligase  octadecenoate
   ATP + CoA + Octadecenoate (n-C18:1) → AMP + Octadecenoyl-CoA (n-C18:1CoA) + Diphosphate  (cytosol)
   Genes: WP_055639771.1 or WP_055640674.1 or WP_055642007.1

4. Fatty-acid--CoA ligase (octanoate), EC 6.2.1.3
   ATP + CoA + Octanoate (n-C8:0) → AMP + Octanoyl-CoA (n-C8:0CoA) + Diphosphate  (cytosol)
   Genes: WP_055644939.1

Genes: WP_055639771.1, WP_055640531.1, WP_055640674.1, WP_055642007.1, WP_055643513.1, WP_055644939.1, WP_055646567.1